Pathway: Biosynthesis of cofactors - Slackia exigua
KEGG pathway seig01240
Organism: Slackia exigua (Prokaryotes > Bacteria > Actinomycetota > Slackia)
Derived from the reference map by orthology, which does not show that the pathway is active here.
Only part of this genome's gene assignments is listed here.
Class: Pathway map

## Adenine ribonucleotide biosynthesis, IMP => ADP,ATP (module M00049, complete in this genome)
1) IMP => N6-(1,2-Dicarboxyethyl)-AMP. Reaction R01135.
2) N6-(1,2-Dicarboxyethyl)-AMP => AMP. N6-(1,2-Dicarboxyethyl)-AMP <=> Fumarate + AMP (R01083, EC 4.3.2.2). Catalysed by adenylosuccinate lyase: purB (M1L65_00305).
3) AMP => ADP. Reaction R00127 or R00333.
4) ADP => ATP. ATP + NDP <=> ADP + Nucleoside triphosphate (R00331, EC 2.7.4.6). Catalysed by nucleoside-diphosphate kinase: ndk (M1L65_05050).

## Heme biosynthesis, plants and bacteria, glutamate => heme (module M00121, partly present)
1) L-Glutamate => L-Glutamyl-tRNA(Glu). tRNA(Glu) + L-Glutamate + ATP <=> L-Glutamyl-tRNA(Glu) + Diphosphate + AMP (R05578, EC 6.1.1.17). Catalysed by glutamyl-tRNA synthetase: gluQRS (M1L65_04380), gltX (M1L65_04705).
2) L-Glutamyl-tRNA(Glu) => (S)-4-Amino-5-oxopentanoate. L-Glutamyl-tRNA(Glu) + NADPH + H+ <=> (S)-4-Amino-5-oxopentanoate + tRNA(Glu) + NADP+ (R04109, EC 1.2.1.70). Catalysed by glutamyl-tRNA reductase: hemA (M1L65_03740).
3) (S)-4-Amino-5-oxopentanoate => 5-Aminolevulinate. Reaction R02272.
4) 5-Aminolevulinate => Porphobilinogen. 2 5-Aminolevulinate <=> Porphobilinogen + 2 H2O (R00036, EC 4.2.1.24). Catalysed by porphobilinogen synthase: hemB (M1L65_03760).
5) Porphobilinogen => Hydroxymethylbilane. 4 Porphobilinogen + H2O <=> Hydroxymethylbilane + 4 Ammonia (R00084, EC 2.5.1.61). Catalysed by hydroxymethylbilane synthase: hemC (M1L65_03745).
6) Hydroxymethylbilane => Uroporphyrinogen III. Reaction R03165.
7) Uroporphyrinogen III => Coproporphyrinogen III. Reaction R03197.
8) Coproporphyrinogen III => Protoporphyrinogen IX. Coproporphyrinogen III + 2 S-Adenosyl-L-methionine <=> Protoporphyrinogen IX + 2 CO2 + 2 L-Methionine + 2 5'-Deoxyadenosine (R06895, EC 1.3.98.3). Catalysed by oxygen-independent coproporphyrinogen III oxidase: hemW (M1L65_03935).
9) Protoporphyrinogen IX => Protoporphyrin. Reaction R03222 or R09489 or R12605.
10) Protoporphyrin => Heme. Protoporphyrin + Fe2+ <=> Heme + 2 H+ (R00310, EC 4.98.1.1). Catalysed by protoporphyrin/coproporphyrin ferrochelatase: hemH (M1L65_08560).

## De novo pyrimidine biosynthesis, glutamine (+ PRPP) => UMP (module M00051, partly present)
1) L-Glutamine => Carbamoyl phosphate. 2 ATP + L-Glutamine + HCO3- + H2O <=> 2 ADP + Orthophosphate + L-Glutamate + Carbamoyl phosphate (R00575, EC 6.3.5.5). Catalysed by carbamoyl-phosphate synthase large subunit: carB (M1L65_04305); carbamoyl-phosphate synthase small subunit: carA (M1L65_04300).
2) Carbamoyl phosphate => N-Carbamoyl-L-aspartate. Reaction R01397.
3) N-Carbamoyl-L-aspartate => (S)-Dihydroorotate. Reaction R01993.
4) (S)-Dihydroorotate => Orotate. (S)-Dihydroorotate + NAD+ <=> Orotate + H+ + NADH (R01869, EC 1.3.1.14). Catalysed by dihydroorotate dehydrogenase (NAD+) catalytic subunit: M1L65_03875.
5) Orotate + 5-Phospho-alpha-D-ribose 1-diphosphate => Orotidine 5'-phosphate. Orotidine 5'-phosphate + Diphosphate <=> Orotate + 5-Phospho-alpha-D-ribose 1-diphosphate (R01870, EC 2.4.2.10). Catalysed by orotate phosphoribosyltransferase: pyrE (M1L65_04895).
6) Orotidine 5'-phosphate => UMP. Orotidine 5'-phosphate <=> UMP + CO2 (R00965, EC 4.1.1.23). Catalysed by orotidine-5'-phosphate decarboxylase: pyrF (M1L65_03880).

## Pyrimidine ribonucleotide biosynthesis, UMP => UDP/UTP,CDP/CTP (module M00052, partly present)
1) UMP <=> UDP. ATP + UMP <=> ADP + UDP (R00158, EC 2.7.4.22). Catalysed by uridylate kinase: pyrH (M1L65_06760).
2) UDP <=> UTP. ATP + UDP <=> ADP + UTP (R00156, EC 2.7.4.6). Catalysed by nucleoside-diphosphate kinase: ndk.
3) UTP => CTP. Reaction R00571 or R00573.
4) CTP <=> CDP. ATP + CDP <=> ADP + CTP (R00570, EC 2.7.4.6). Catalysed by nucleoside-diphosphate kinase: ndk.

## Further reactions
  Malonyl-[acp] methyl ester => 3-Ketoglutaryl-[acp] methyl ester. Malonyl-[acp] methyl ester + Malonyl-[acyl-carrier protein] <=> 3-Ketoglutaryl-[acp] methyl ester + CO2 + Acyl-carrier protein (R10115, EC 2.3.1.179). Catalysed by 3-oxoacyl-[acyl-carrier-protein] synthase II: fabF (M1L65_05205).
  3-Hydroxyglutaryl-[acp] methyl ester => Enoylglutaryl-[acp] methyl ester. 3-Hydroxyglutaryl-[acp] methyl ester <=> Enoylglutaryl-[acp] methyl ester + H2O (R10117, EC 4.2.1.59). Catalysed by 3-hydroxyacyl-[acyl-carrier-protein] dehydratase: fabZ (M1L65_05200).
  Glutaryl-[acp] methyl ester => 3-Ketopimeloyl-[acp] methyl ester. Glutaryl-[acp] methyl ester + Malonyl-[acyl-carrier protein] <=> 3-Ketopimeloyl-[acp] methyl ester + CO2 + Acyl-carrier protein (R10119, EC 2.3.1.179). Catalysed by 3-oxoacyl-[acyl-carrier-protein] synthase II: fabF.
  3-Hydroxypimeloyl-[acp] methyl ester => Enoylpimeloyl-[acp] methyl ester. 3-Hydroxypimeloyl-[acp] methyl ester <=> Enoylpimeloyl-[acp] methyl ester + H2O (R10121, EC 4.2.1.59). Catalysed by 3-hydroxyacyl-[acyl-carrier-protein] dehydratase: fabZ.
  Adenylyl-[sulfur-carrier protein] => Thiocarboxy-[sulfur-carrier protein]. [Enzyme]-S-sulfanylcysteine + Adenylyl-[sulfur-carrier protein] + Reduced acceptor <=> AMP + Thiocarboxy-[sulfur-carrier protein] + [Enzyme]-cysteine + Acceptor (R07461, EC 2.8.1.4). Catalysed by tRNA uracil 4-sulfurtransferase: thiI (M1L65_03900).
  L-Tyrosine => Iminoglycine. L-Tyrosine + S-Adenosyl-L-methionine + Reduced acceptor <=> Iminoglycine + 4-Cresol + 5'-Deoxyadenosine + L-Methionine + Acceptor (R10246, EC 4.1.99.19). Catalysed by 2-iminoacetate synthase: hydG (M1L65_05790).
  4-Amino-5-hydroxymethyl-2-methylpyrimidine diphosphate + 2-(2-Carboxy-4-methylthiazol-5-yl)ethyl phosphate => Thiamin monophosphate. 4-Amino-5-hydroxymethyl-2-methylpyrimidine diphosphate + 2-(2-Carboxy-4-methylthiazol-5-yl)ethyl phosphate <=> Thiamin monophosphate + Diphosphate + CO2 (R10712, EC 2.5.1.3). Catalysed by thiamine-phosphate pyrophosphorylase: thiE (M1L65_02805).
  Coproporphyrin III => Fe-coproporphyrin III. Fe-coproporphyrin III + 2 H+ <=> Coproporphyrin III + Fe2+ (R11329, EC 4.99.1.9). Catalysed by protoporphyrin/coproporphyrin ferrochelatase: hemH.
  Nicotinate D-ribonucleotide => Deamino-NAD+. ATP + Nicotinate D-ribonucleotide <=> Diphosphate + Deamino-NAD+ (R03005, EC 2.7.7.18). Catalysed by nicotinate-nucleotide adenylyltransferase: nadD (M1L65_02475).
  7,8-Dihydroneopterin => 6-(Hydroxymethyl)-7,8-dihydropterin. 7,8-Dihydroneopterin <=> Glycolaldehyde + 6-(Hydroxymethyl)-7,8-dihydropterin (R03504, EC 4.1.2.25). Catalysed by 7,8-dihydroneopterin aldolase/epimerase/oxygenase: folB (M1L65_08605).
  6-(Hydroxymethyl)-7,8-dihydropterin => Dihydropteroate. 6-(Hydroxymethyl)-7,8-dihydropterin + 4-Aminobenzoate <=> Dihydropteroate + H2O (R03066, EC 2.5.1.15). Catalysed by dihydropteroate synthase: folP (M1L65_01040).
  6-Hydroxymethyl-7,8-dihydropterin diphosphate => Dihydropteroate. 6-Hydroxymethyl-7,8-dihydropterin diphosphate + 4-Aminobenzoate <=> Diphosphate + Dihydropteroate (R03067, EC 2.5.1.15). Catalysed by dihydropteroate synthase: folP.
  Pantetheine 4'-phosphate => Dephospho-CoA. ATP + Pantetheine 4'-phosphate <=> Diphosphate + Dephospho-CoA (R03035, EC 2.7.7.3). Catalysed by pantetheine-phosphate adenylyltransferase: coaD (M1L65_04615).
  Dethiobiotin => Biotin. Dethiobiotin + Sulfur donor + 2 S-Adenosyl-L-methionine + 2 e- + 2 H+ <=> Biotin + 2 L-Methionine + 2 5'-Deoxyadenosine (R01078, EC 2.8.1.6). Catalysed by biotin synthase: hydE (M1L65_05785).
  (R)-Pantoate + beta-Alanine => Pantothenate. ATP + (R)-Pantoate + beta-Alanine <=> AMP + Diphosphate + Pantothenate (R02473, EC 6.3.2.1). Catalysed by pantoate--beta-alanine ligase: panC (M1L65_06220).
  GTP => (8S)-3',8-Cyclo-7,8-dihydroguanosine 5'-triphosphate. GTP + S-Adenosyl-L-methionine + Reduced acceptor <=> (8S)-3',8-Cyclo-7,8-dihydroguanosine 5'-triphosphate + 5'-Deoxyadenosine + L-Methionine + Acceptor (R09394, EC 4.1.99.22). Catalysed by GTP 3',8-cyclase: moaA (M1L65_00885).
  (8S)-3',8-Cyclo-7,8-dihydroguanosine 5'-triphosphate => Precursor Z. (8S)-3',8-Cyclo-7,8-dihydroguanosine 5'-triphosphate + H2O <=> Precursor Z + Diphosphate (R11372, EC 4.6.1.17). Catalysed by cyclic pyranopterin monophosphate synthase: moaC (M1L65_00890).
  Tetrahydrofolate => 5,10-Methylenetetrahydrofolate. 5,10-Methylenetetrahydrofolate + Glycine + H2O <=> Tetrahydrofolate + L-Serine (R00945, EC 2.1.2.1). Catalysed by glycine hydroxymethyltransferase: M1L65_01385.
  12,18-Didecarboxysiroheme <=> Fe-coproporphyrin III (R12001). Catalysed by Fe-coproporphyrin III synthase: ahbC (M1L65_03755).
  D-Ribose 5-phosphate + D-Glyceraldehyde 3-phosphate + L-Glutamine => Pyridoxal phosphate. D-Ribose 5-phosphate + D-Glyceraldehyde 3-phosphate + L-Glutamine <=> Pyridoxal phosphate + L-Glutamate + 3 H2O + Orthophosphate (R10089, EC 4.3.3.6). Catalysed by pyridoxal 5'-phosphate synthase pdxS subunit: pdxS (M1L65_05405); pyridoxal 5'-phosphate synthase pdxT subunit: pdxT (M1L65_05410).
  GTP => 7,8-Dihydroneopterin 3'-triphosphate. GTP + H2O <=> 7,8-Dihydroneopterin 3'-triphosphate + Formate (R00424, EC 3.5.4.16). Catalysed by GTP cyclohydrolase IA: folE (M1L65_08615).
  4-Methyl-5-(2-phosphooxyethyl)thiazole + 4-Amino-5-hydroxymethyl-2-methylpyrimidine diphosphate => Thiamin monophosphate. 4-Amino-5-hydroxymethyl-2-methylpyrimidine diphosphate + 4-Methyl-5-(2-phosphooxyethyl)thiazole <=> Diphosphate + Thiamin monophosphate (R03223, EC 2.5.1.3). Catalysed by thiamine-phosphate pyrophosphorylase: thiE.
  5-(2-Hydroxyethyl)-4-methylthiazole => 4-Methyl-5-(2-phosphooxyethyl)thiazole. ATP + 5-(2-Hydroxyethyl)-4-methylthiazole <=> ADP + 4-Methyl-5-(2-phosphooxyethyl)thiazole (R04448, EC 2.7.1.50). Catalysed by hydroxyethylthiazole kinase: thiM (M1L65_02800).
  L-Methionine => S-Adenosyl-L-methionine. Orthophosphate + Diphosphate + S-Adenosyl-L-methionine <=> ATP + L-Methionine + H2O (R00177, EC 2.5.1.6). Catalysed by S-adenosylmethionine synthetase: metK (M1L65_04690).

## Modules complete in this genome
  Adenine ribonucleotide biosynthesis, IMP => ADP,ATP (M00049)
  Coenzyme A biosynthesis, pantothenate => CoA (M00120)
  Pyridoxal phosphate biosynthesis, R5P + glyceraldehyde-3P + glutamine => pyridoxal-P (M00916)
